HOP92 (SysBioChalmers/EnzymeConstrained_humanModels), a genome-scale metabolic model of Homo sapiens: subsystems with one or two reactions

1. HMR_5407, EC 4.2.1.1
   CO2 + H2O <=> carbonate  (extracellular)
   Genes: CA12 or CA2 or CA9 or NAE1 or CA5B or CA13
   Evidence: PMID 10938543, 11493685, 12713833, 12747791, 14640555, 17259996, 17504134, 17826101, 7011879, 7672338
Subsystem: Nitrogen metabolism

1. Stearoyl Coenzyme A 9-Desaturase, EC 1.14.19.1
   H+ + heptadecanoyl-CoA + NADPH + O2 => (10Z)-heptadecenoyl-CoA + 2 H2O + NADP+  (cytosol)
   Genes: SCD
2. Stearoyl Coenzyme A 9-Desaturase, EC 1.14.19.1
   H+ + heptadecanoyl-CoA + NADPH + O2 => 9-heptadecenoyl-CoA + 2 H2O + NADP+  (cytosol)
   Genes: SCD
Subsystem: Fatty acid desaturation (odd-chain)

1. 11Beta-Hydroxysteroid Dehydrogenase, EC 1.1.1.146
   cortisol + NADP+ => cortisone + H+ + NADPH  (cytosol)
   Genes: HSD11B1
   Evidence: PMID 1885595
Subsystem: Glucocorticoid biosynthesis

1. R Group Artificial Flux
   palmitoyl-CoA => R Group 1 Coenzyme A  (cytosol)
Subsystem: R group synthesis

1. Protoporphyrinogen Oxidase, Mitochondrial, EC 1.3.3.4
   3 O2 + 2 protoporphyrinogen IX => 6 H2O + 2 protoporphyrin  (mitochondria)
   Genes: PPOX
   Evidence: PMID 8771201
2. Ferrochelatase, Mitochondrial, EC 4.99.1.1
   Fe2+ + protoporphyrin => 2 H+ + heme  (mitochondria)
   Genes: FECH
   Evidence: PMID 7983009
Subsystem: Heme synthesis

1. Heme Oxygenase 1, EC 1.14.99.3
   5 H+ + heme + 3 NADPH + 3 O2 => biliverdin + CO + Fe2+ + 3 H2O + 3 NADP+  (cytosol)
   Genes: HMOX1 or HMOX2
   Evidence: PMID 16356137
Subsystem: Heme degradation

1. Lipase, EC 3.1.1.23
   1-acylglycerol-3P-LD-TG1 pool + H2O => glycerol + H+ + R Total 2 Position  (cytosol)
   Genes: MGLL
   Evidence: PMID 9495531
Subsystem: Triacylglycerol synthesis

1. Phenylalanine Transaminase, Mitochondrial, EC 2.6.1.58
   AKG + phenylalanine <=> glutamate + phenylpyruvate  (mitochondria)
   Genes: GOT2
Subsystem: Phenylalanine metabolism

1. Carbon-Dioxide:Ammonia Ligase (ADP-Forming, Carbamate-Phosphorylating), EC 6.3.4.16
   2 ATP + CO2 + H2O + NH4+ => 2 ADP + carbamoyl-phosphate + 3 H+ + Pi  (mitochondria)
   Genes: CPS1
   Evidence: PMID 15897806, 175068, 2893372, 3886433, 4347313, 7248316
2. RE0691, EC 2.6.1.82
   4-aminobutanal <=> 1-pyrroline + H2O  (cytosol)
   Evidence: PMID 10047787, 7040832
Subsystem: Urea cycle

1. FAD Diphosphatase, EC 3.6.1.18, 3.6.1.9
   FAD + H2O => AMP + 2 H+ + FMN  (extracellular)
   Genes: ENPP1
Subsystem: Vitamin B2 metabolism

1. Phosphopantothenate-Cysteine Ligase, EC 3.1.3.4
   ATP + cysteine + D-4-phosphopantothenate => (R)-4-phosphopantothenoyl-cysteine + AMP + H+ + PPi  (cytosol)
   Genes: PPCS
Subsystem: CoA synthesis

1. HMR 3056
   10 CoA + 10 H2O + 10 NAD+ + 10 O2 + tricosanoyl-CoA => 10 acetyl-CoA + 10 H+ + 10 H2O2 + 10 NADH + propanoyl-CoA  (peroxisome)
   Evidence: PMID 16756494
Subsystem: Beta oxidation of odd-chain fatty acids (peroxisomal)